Cardiolipin Biosynthesis CL(i-13:0/a-13:0/a-13:0/a-21:0) (SMP0055284, PW056201)

Organism: Homo sapiens
Category: Disease

Reactions and transport
1. NADH + Dihydroxyacetone phosphate + Hydrogen Ion => NAD + Glycerol 3-phosphate; catalyst: Glycerol-3-phosphate dehydrogenase [NAD(+)], cytoplasmic (GPD1)
2. Isotridecanoyl-CoA + Glycerol 3-phosphate => Coenzyme A + LPA(i-13:0/0:0); catalyst: Glycerol-3-phosphate acyltransferase 1, mitochondrial (GPAM)
3. Anteisotridecanoyl-CoA + LPA(i-13:0/0:0) => Coenzyme A + PA(i-13:0/a-13:0); catalyst: 1-acyl-sn-glycerol-3-phosphate acyltransferase epsilon (AGPAT5)
4. Cytidine triphosphate + PA(i-13:0/a-13:0) => CDP-DG(i-13:0/a-13:0) + Pyrophosphate; catalyst: Phosphatidate cytidylyltransferase 2 (CDS2); EC 2.7.7.41
5. CDP-DG(i-13:0/a-13:0) + Glycerol 3-phosphate => Cytidine monophosphate + PGP(i-13:0/a-13:0); catalyst: CDP-diacylglycerol--glycerol-3-phosphate 3-phosphatidyltransferase, mitochondrial (PGS1); EC 2.7.8.5
6. PGP(i-13:0/a-13:0) + Water => PG(i-13:0/a-13:0) + Phosphate; catalyst: Phosphatidylglycerophosphatase and protein-tyrosine phosphatase 1 (PTPMT1)
7. CDP-DG(a-13:0/a-21:0) + PG(i-13:0/a-13:0) => Cytidine monophosphate + CL(i-13:0/a-13:0/a-13:0/a-21:0); catalyst: Cardiolipin synthase (CRLS1)

Linked pathways
Glycolysis via Dihydroxyacetone phosphate

Proteins
Phosphatidate cytidylyltransferase 2 (CDS2, O95674); Cardiolipin synthase (CRLS1, Q9UJA2); CDP-diacylglycerol--glycerol-3-phosphate 3-phosphatidyltransferase, mitochondrial (PGS1, Q32NB8); Glycerol-3-phosphate acyltransferase 1, mitochondrial (GPAM, Q9HCL2); Glycerol-3-phosphate dehydrogenase [NAD(+)], cytoplasmic (GPD1, P21695); Phosphatidylglycerophosphatase and protein-tyrosine phosphatase 1 (PTPMT1, Q8WUK0); 1-acyl-sn-glycerol-3-phosphate acyltransferase epsilon (AGPAT5, Q9NUQ2)

Metabolites
Anteisotridecanoyl-CoA; CDP-DG(a-13:0/a-21:0); CDP-DG(i-13:0/a-13:0); CL(i-13:0/a-13:0/a-13:0/a-21:0); Coenzyme A; Cytidine monophosphate; Cytidine triphosphate; Dihydroxyacetone phosphate; Glycerol 3-phosphate; Hydrogen Ion; Isotridecanoyl-CoA; LPA(i-13:0/0:0); NAD; NADH; PA(i-13:0/a-13:0); PG(i-13:0/a-13:0); PGP(i-13:0/a-13:0); Phosphate; Pyrophosphate; Water

Description
Cardiolipin (CL) is an important component of the inner mitochondrial membrane where it constitutes about 20% of the total lipid composition. It is essential for the optimal function of numerous enzymes that are involved in mitochondrial energy metabolism. (Wikipedia) Cardiolipin biosynthesis occurs mainly in the mitochondria, but there also exists an alternative synthesis route for CDP-diacylglycerol that takes place in the endoplasmic reticulum. This second route may supplement this pathway. All membrane-localized enzymes are coloured dark green in the image. First, dihydroxyacetone phosphate (or glycerone phosphate) from glycolysis is used by the cytosolic enzyme glycerol-3-phosphate dehydrogenase [NAD(+)] to synthesize sn-glycerol 3-phosphate. Second, the mitochondrial outer membrane enzyme glycerol-3-phosphate acyltransferase esterifies an acyl-group to the sn-1 position of sn-glycerol 3-phosphate to form 1-acyl-sn-glycerol 3-phosphate (lysophosphatidic acid or LPA). Third, the enzyme 1-acyl-sn-glycerol-3-phosphate acyltransferase converts LPA into phosphatidic acid (PA or 1,2-diacyl-sn-glycerol 3-phosphate) by esterifying an acyl-group to the sn-2 position of the glycerol backbone. PA is then transferred to the inner mitochondrial membrane to continue cardiolipin synthesis. Fourth, magnesium-dependent phosphatidate cytidylyltransferase catalyzes the conversion of PA into CDP-diacylglycerol. Fifth, CDP-diacylglycerol--glycerol-3-phosphate 3-phosphatidyltransferase synthesizes phosphatidylglycerophosphate (PGP). Sixth, phosphatidylglycerophosphatase and protein-tyrosine phosphatase dephosphorylates PGP to form phosphatidylglycerol (PG). Last, cardiolipin synthase catalyzes the synthesis of cardiolipin by transferring a phosphatidyl group from a second CDP-diacylglycerol to PG. It requires a divalent metal cation cofactor. Newly synthesized cardiolipins undergo remodeling, a process carried out by the enzyme tafazzin. A mutated tafazzin gene disrupts this post-synthetic remodeling and causes Barth syndrome (BTHS), an X-linked human disease (PMID: 16973164). BTHS patients seem to lack acyl specificity and consequently, many potential cardiolipin species can exist (PMID: 16226238).

References
PMID 16678169, PMID 21173190, PMID 22409430, PMID 18238778, PMID 16460752, PMID 24549054, PMID 7772607, PMID 14702039, PMID 17974005